KBase model GCF_000144605.1: Inorganic Ion Transport and Metabolism
Organism: Brevundimonas subvibrioides ATCC 15264
6 reactions and 11 genes.
The model file names no subsystems; reactions are grouped by the subsystem or pathway that their identifiers have in BiGG, VMH, KEGG or MetaCyc, so a group may be only a fragment of its pathway.

- H2O [cytosol] + ATP [cytosol] + Cd2+ [cytosol] -> ADP [cytosol] + Phosphate [cytosol] + H+ [cytosol] + Cd2+ [extracellular space]. Cadmium-translocating P-type ATPase (EC 3.6.3.3, 3.6.3.46, 3.A.3.-.-), encoded by BRESU_RS02780 and BRESU_RS08170 and BRESU_RS08255.
- H2O [cytosol] + ATP [cytosol] + Fe2+ [extracellular space] -> ADP [cytosol] + Phosphate [cytosol] + H+ [cytosol] + Fe2+ [cytosol]. iron (II) transport via ABC system, encoded by BRESU_RS07330.
- H2O [cytosol] + ATP [cytosol] + Phosphate [extracellular space] <-> ADP [cytosol] + 2 Phosphate [cytosol] + H+ [cytosol]. phosphate-transporting ATPase (EC 3.6.3.27, 3.A.1.7.-, 7.3.2.1), encoded by BRESU_RS08400 and BRESU_RS08410 and BRESU_RS08405 and BRESU_RS16200.
- H2O [cytosol] + ATP [cytosol] + K+ [extracellular space] -> ADP [cytosol] + Phosphate [cytosol] + H+ [cytosol] + K+ [cytosol]. K(+)-importing ATPase (EC 3.6.3.10, 3.6.3.12, 7.2.2.d), encoded by BRESU_RS16175 or BRESU_RS16180 or BRESU_RS16165.
- H2O [cytosol] + ATP [cytosol] + fe3 [extracellular space] -> ADP [cytosol] + Phosphate [cytosol] + H+ [cytosol] + fe3 [cytosol]. ATP phosphohydrolase (ferric-ion-transporting) (EC 3.6.3.30, 7.2.2.e), no gene assigned.
- H2O [cytosol] + ATP [cytosol] + Hg2+ [cytosol] -> ADP [cytosol] + Phosphate [cytosol] + H+ [cytosol] + Hg2+ [extracellular space]. Mercury (Hg+2) ABC transporter, encoded by BRESU_RS02780 and BRESU_RS08170 and BRESU_RS08255.